Path2Models BMID000000142068: Fatty acid biosynthesis
Organism: Chlamydia trachomatis L2b/Ams1
43 reactions and 11 genes.
The model assigns no subsystems; reactions are grouped by the KEGG pathway of their KEGG reaction, so a group may be only a fragment of its pathway. Arrows are two-way because the pipeline did not curate directions.

- H(+) + NADH(2-) + (2E)-Octadecenoyl-[acp] <-> Octadecanoyl-[acyl-carrier protein] + NAD(+) in the intracellular. R07765 (EC 1.3.1.93), encoded by L2BAMS1_00105.
- H(+) + NADH(2-) + trans-Hexadec-2-enoyl-[acp] <-> NAD(+) + palmitoyl-[acyl-carrier protein] in the intracellular. Hexadecanoyl-[acyl-carrier protein]:malonyl-CoA C-acyltransferase(decarboxylating, oxoacyl- and enoyl-reducing) (EC 1.3.1.9, 2.3.1.86), encoded by L2BAMS1_00105.
- CO(2) + 3-Oxostearoyl-[acp] + holo-[acyl-carrier protein] <-> carboxyacetyl-[acyl-carrier protein] + palmitoyl-[acyl-carrier protein] in the intracellular. R07762 (EC 2.3.1.179, 2.3.1.199, 2.3.1.41), encoded by L2BAMS1_00818.
- H(+) + trans-Hexadec-2-enoyl-[acp] + NADPH <-> NADP(+) + palmitoyl-[acyl-carrier protein] in the intracellular. Hexadecanoyl-[acyl-carrier protein:malonyl-CoA C-acyltransferase(decarboxylating, oxoacyl- and enoyl-reducing and thioester-hydrolysing) (EC 1.3.1.10, 2.3.1.85), encoded by L2BAMS1_00105.
- H(+) + 3-Oxostearoyl-[acp] + NADPH <-> 3-Hydroxyoctadecanoyl-[acp] + NADP(+) in the intracellular. R07763 (EC 1.1.1.100), encoded by L2BAMS1_00242.
- H2O + (2E)-Octadecenoyl-[acp] <-> 3-Hydroxyoctadecanoyl-[acp] in the intracellular. R07764 (EC 4.2.1.134), encoded by L2BAMS1_00558.
- H(+) + 3-oxopalmitoyl-[acyl-carrier protein] + NADPH <-> (3R)-3-Hydroxypalmitoyl-[acyl-carrier protein] + NADP(+) in the intracellular. (3R)-3-Hydroxypalmitoyl-[acyl-carrier-protein]:NADP+ oxidoreductase (EC 1.1.1.100, 2.3.1.85, 2.3.1.86), encoded by L2BAMS1_00242.
- H2O + trans-Hexadec-2-enoyl-[acp] <-> (3R)-3-Hydroxypalmitoyl-[acyl-carrier protein] in the intracellular. (3R)-3-Hydroxypalmitoyl-[acyl-carrier-protein] hydro-lyase (EC 2.3.1.85, 2.3.1.86, 4.2.1.59, 4.2.1.61), encoded by L2BAMS1_00558.
- H(+) + 3-Oxotetradecanoyl-[acp] + NADPH <-> (3R)-3-Hydroxytetradecanoyl-[acyl-carrier protein] + NADP(+) in the intracellular. (3R)-3-Hydroxytetradecanoyl-[acyl-carrier-protein]:NADP+ oxidoreductase (EC 1.1.1.100, 2.3.1.85, 2.3.1.86), encoded by L2BAMS1_00242.
- H2O + trans-Tetradec-2-enoyl-[acp] <-> (3R)-3-Hydroxytetradecanoyl-[acyl-carrier protein] in the intracellular. (3R)-3-Hydroxypalmitoyl-[acyl-carrier-protein] hydro-lyase (EC 2.3.1.85, 2.3.1.86, 4.2.1.59, 4.2.1.61), encoded by L2BAMS1_00558.
- H(+) + 3-Oxododecanoyl-[acp] + NADPH <-> (R)-3-Hydroxydodecanoyl-[acp] + NADP(+) in the intracellular. (3R)-3-Hydroxydodecanoyl-[acyl-carrier-protein]:NADP+ oxidoreductase (EC 1.1.1.100, 2.3.1.85, 2.3.1.86), encoded by L2BAMS1_00242.
- H2O + trans-Dodec-2-enoyl-[acp] <-> (R)-3-Hydroxydodecanoyl-[acp] in the intracellular. (3R)-3-Hydroxybutanoyl-[acyl-carrier-protein] hydro-lyase (EC 2.3.1.85, 2.3.1.86, 4.2.1.58, 4.2.1.59, 4.2.1.60, 4.2.1.61), encoded by L2BAMS1_00558.
- H(+) + 3-Oxodecanoyl-[acp] + NADPH <-> (3R)-3-Hydroxydecanoyl-[acyl-carrier protein] + NADP(+) in the intracellular. (3R)-3-Hydroxydecanoyl-[acyl-carrier-protein]:NADP+ oxidoreductase (EC 1.1.1.100, 2.3.1.85, 2.3.1.86), encoded by L2BAMS1_00242.
- H2O + trans-Dec-2-enoyl-[acp] <-> (3R)-3-Hydroxydecanoyl-[acyl-carrier protein] in the intracellular. (3R)-3-Hydroxybutanoyl-[acyl-carrier-protein] hydro-lyase (EC 2.3.1.85, 2.3.1.86, 4.2.1.58, 4.2.1.59, 4.2.1.60, 4.2.1.61), encoded by L2BAMS1_00558.
- H(+) + 3-Oxooctanoyl-[acp] + NADPH <-> (3R)-3-Hydroxyoctanoyl-[acyl-carrier protein] + NADP(+) in the intracellular. (3R)-3-Hydroxyoctanoyl-[acyl-carrier-protein]:NADP+ oxidoreductase (EC 1.1.1.100, 2.3.1.85, 2.3.1.86), encoded by L2BAMS1_00242.
- H2O + trans-Oct-2-enoyl-[acp] <-> (3R)-3-Hydroxyoctanoyl-[acyl-carrier protein] in the intracellular. (3R)-3-Hydroxybutanoyl-[acyl-carrier-protein] hydro-lyase (EC 2.3.1.85, 2.3.1.86, 4.2.1.58, 4.2.1.59, 4.2.1.61), encoded by L2BAMS1_00558.
- H(+) + 3-Oxohexanoyl-[acp] + NADPH <-> (R)-3-Hydroxyhexanoyl-[acp] + NADP(+) in the intracellular. (3R)-3-Hydroxyhexanoyl-[acyl-carrier-protein]:NADP+ oxidoreductase (EC 1.1.1.100, 2.3.1.85, 2.3.1.86), encoded by L2BAMS1_00242.
- H2O + trans-Hex-2-enoyl-[acp] <-> (R)-3-Hydroxyhexanoyl-[acp] in the intracellular. (3R)-3-Hydroxybutanoyl-[acyl-carrier-protein] hydro-lyase (EC 2.3.1.85, 2.3.1.86, 4.2.1.58, 4.2.1.59), encoded by L2BAMS1_00558.
- H(+) + acetoacetyl-[acyl-carrier protein] + NADPH <-> NADP(+) + (3R)-3-Hydroxybutanoyl-[acyl-carrier protein] in the intracellular. (3R)-3-Hydroxybutanoyl-[acyl-carrier protein]:NADP+ oxidoreductase (EC 1.1.1.100, 2.3.1.85, 2.3.1.86), encoded by L2BAMS1_00242.
- H2O + But-2-enoyl-[acyl-carrier protein] <-> (3R)-3-Hydroxybutanoyl-[acyl-carrier protein] in the intracellular. (3R)-3-Hydroxybutanoyl-[acyl-carrier-protein] hydro-lyase (EC 4.2.1.58, 4.2.1.59), encoded by L2BAMS1_00558.
- H(+) + trans-Tetradec-2-enoyl-[acp] + NADPH <-> NADP(+) + myristoyl-[acyl-carrier protein] in the intracellular. Tetradecanoyl-[acyl-carrier protein]:malonyl-CoA C-acyltransferase(decarboxylating, oxoacyl- and enoyl-reducing and thioester-hydrolysing) (EC 1.3.1.10, 2.3.1.85), encoded by L2BAMS1_00105.
- CO(2) + 3-oxopalmitoyl-[acyl-carrier protein] + holo-[acyl-carrier protein] <-> carboxyacetyl-[acyl-carrier protein] + myristoyl-[acyl-carrier protein] in the intracellular. Tetradecanoyl-[acyl-carrier protein]:malonyl-[acyl-carrier-protein] C-acyltransferase (decarboxylating) (EC 2.3.1.179, 2.3.1.180, 2.3.1.41, 2.3.1.85, 2.3.1.86), encoded by L2BAMS1_00818.
- acetyl-[acyl-carrier protein] + carboxyacetyl-[acyl-carrier protein] <-> acetoacetyl-[acyl-carrier protein] + CO(2) + holo-[acyl-carrier protein] in the intracellular. Acyl-[acyl-carrier-protein]:malonyl-[acyl-carrier-protein] C-acyltransferase (decarboxylating) (EC 2.3.1.179, 2.3.1.180, 2.3.1.41, 2.3.1.85, 2.3.1.86), encoded by L2BAMS1_00244 or L2BAMS1_00818.
- CoA + acetyl-[acyl-carrier protein] <-> acetyl-CoA(4-) + holo-[acyl-carrier protein] in the intracellular. acetyl-CoA:[acyl-carrier-protein] S-acetyltransferase (EC 2.3.1.179, 2.3.1.180, 2.3.1.38, 2.3.1.41, 2.3.1.85, 2.3.1.86), encoded by L2BAMS1_00244 or MetaCyc_GJU4_863_MONOMER.
- CO(2) + 3-Oxotetradecanoyl-[acp] + holo-[acyl-carrier protein] <-> carboxyacetyl-[acyl-carrier protein] + a dodecanoyl-[acp] in the intracellular. dodecanoyl-[acyl-carrier-protein]:malonyl-[acyl-carrier-protein] C-acyltransferase (decarboxylating) (EC 2.3.1.179, 2.3.1.180, 2.3.1.41, 2.3.1.85, 2.3.1.86), encoded by L2BAMS1_00818.
- H(+) + NADH(2-) + trans-Dodec-2-enoyl-[acp] <-> a dodecanoyl-[acp] + NAD(+) in the intracellular. Dodecanoyl-[acyl-carrier protein]:malonyl-CoA C-acyltransferase(decarboxylating, oxoacyl- and enoyl-reducing) (EC 1.3.1.9, 2.3.1.86), encoded by L2BAMS1_00105.
- H(+) + trans-Dodec-2-enoyl-[acp] + NADPH <-> NADP(+) + a dodecanoyl-[acp] in the intracellular. Dodecanoyl-[acyl-carrier protein]: malonyl-CoA C-acyltransferase(decarboxylating, oxoacyl- and enoyl-reducing and thioester-hydrolysing) (EC 1.3.1.10, 2.3.1.85), encoded by L2BAMS1_00105.
- H2O + a dodecanoyl-[acp] <-> H(+) + laurate + holo-[acyl-carrier protein] in the intracellular. Dodecanoyl-[acyl-carrier-protein] hydrolase (EC 3.1.2.14, 3.1.2.21), no gene assigned.
- CO(2) + 3-Oxododecanoyl-[acp] + holo-[acyl-carrier protein] <-> decanoyl-[acyl-carrier protein] + carboxyacetyl-[acyl-carrier protein] in the intracellular. Decanoyl-[acyl-carrier protein]:malonyl-[acyl-carrier-protein] C-acyltransferase (decarboxylating) (EC 2.3.1.179, 2.3.1.180, 2.3.1.41, 2.3.1.85, 2.3.1.86), encoded by L2BAMS1_00818.
- H(+) + NADH(2-) + trans-Dec-2-enoyl-[acp] <-> decanoyl-[acyl-carrier protein] + NAD(+) in the intracellular. Decanoyl-[acyl-carrier protein]:malonyl-CoA C-acyltransferase(decarboxylating, oxoacyl- and enoyl-reducing) (EC 1.3.1.9, 2.3.1.86), encoded by L2BAMS1_00105.
- H(+) + trans-Dec-2-enoyl-[acp] + NADPH <-> decanoyl-[acyl-carrier protein] + NADP(+) in the intracellular. Decanoyl-[acyl-carrier protein]:malonyl-CoA C-acyltransferase(decarboxylating, oxoacyl- and enoyl-reducing and thioester-hydrolysing) (EC 1.3.1.10, 2.3.1.85), encoded by L2BAMS1_00105.
- H(+) + trans-Oct-2-enoyl-[acp] + NADPH <-> NADP(+) + octanoyl-[acyl-carrier protein] in the intracellular. Octanoyl-[acyl-carrier protein]:malonyl-CoA C-acyltransferase(decarboxylating, oxoacyl- and enoyl-reducing and thioester-hydrolysing) (EC 1.3.1.10, 2.3.1.85), encoded by L2BAMS1_00105.
- H(+) + trans-Hex-2-enoyl-[acp] + NADPH <-> Hexanoyl-[acp] + NADP(+) in the intracellular. Hexanoyl-[acyl-carrier protein]:oxoacyl- and enoyl-reducing and thioester-hydrolysing) (EC 1.3.1.10, 2.3.1.85), encoded by L2BAMS1_00105.
- CO(2) + 3-Oxooctanoyl-[acp] + holo-[acyl-carrier protein] <-> carboxyacetyl-[acyl-carrier protein] + Hexanoyl-[acp] in the intracellular. hexanoyl-[acyl-carrier protein]:malonyl-[acyl-carrier-protein] C-acyltransferase (decarboxylating) (EC 2.3.1.179, 2.3.1.180, 2.3.1.41, 2.3.1.85, 2.3.1.86), encoded by L2BAMS1_00818.
- H(+) + NADH(2-) + trans-Hex-2-enoyl-[acp] <-> Hexanoyl-[acp] + NAD(+) in the intracellular. Hexanoyl-[acyl-carrier protein]:malonyl-CoA C-acyltransferase(decarboxylating, oxoacyl- and enoyl-reducing) (EC 1.3.1.9, 2.3.1.86), encoded by L2BAMS1_00105.
- H(+) + NADH(2-) + trans-Tetradec-2-enoyl-[acp] <-> myristoyl-[acyl-carrier protein] + NAD(+) in the intracellular. Tetradecanoyl-[acyl-carrier protein]:malonyl-CoA C-acyltransferase(decarboxylating, oxoacyl- and enoyl-reducing) (EC 1.3.1.9, 2.3.1.86), encoded by L2BAMS1_00105.
- H(+) + NADH(2-) + trans-Oct-2-enoyl-[acp] <-> NAD(+) + octanoyl-[acyl-carrier protein] in the intracellular. Octanoyl-[acyl-carrier protein]:malonyl-CoA C-acyltransferase(decarboxylating, oxoacyl- and enoyl-reducing) (EC 1.3.1.9, 2.3.1.86), encoded by L2BAMS1_00105.
- H(+) + NADH(2-) + But-2-enoyl-[acyl-carrier protein] <-> Butyryl-[acp] + NAD(+) in the intracellular. Butyryl-[acyl-carrier protein]:malonyl-CoA C-acyltransferase(decarboxylating, oxoacyl- and enoyl-reducing) (EC 1.3.1.9, 2.3.1.86), encoded by L2BAMS1_00105.
- CO(2) + 3-Oxohexanoyl-[acp] + holo-[acyl-carrier protein] <-> carboxyacetyl-[acyl-carrier protein] + Butyryl-[acp] in the intracellular. butyryl-[acyl-carrier protein]:malonyl-[acyl-carrier-protein] C-acyltransferase (decarboxylating) (EC 2.3.1.179, 2.3.1.180, 2.3.1.41, 2.3.1.85, 2.3.1.86), encoded by L2BAMS1_00818.
- H(+) + But-2-enoyl-[acyl-carrier protein] + NADPH <-> Butyryl-[acp] + NADP(+) in the intracellular. Butyryl-[acyl-carrier protein]:malonyl-CoA C-acyltransferase(decarboxylating, oxoacyl- and enoyl-reducing and thioester-hydrolysing) (EC 1.3.1.10), encoded by L2BAMS1_00105.
- CO(2) + 3-Oxodecanoyl-[acp] + holo-[acyl-carrier protein] <-> carboxyacetyl-[acyl-carrier protein] + octanoyl-[acyl-carrier protein] in the intracellular. Octanoyl-[acyl-carrier protein]:malonyl-[acyl-carrier-protein] C-acyltransferase (decarboxylating) (EC 2.3.1.179, 2.3.1.180, 2.3.1.41, 2.3.1.85, 2.3.1.86), encoded by L2BAMS1_00818.
- CoA + carboxyacetyl-[acyl-carrier protein] <-> malonyl-CoA(5-) + holo-[acyl-carrier protein] in the intracellular. Malonyl-CoA:[acyl-carrier-protein] S-malonyltransferase (EC 2.3.1.0, 2.3.1.39, 2.3.1.85, 2.3.1.86), encoded by L2BAMS1_00243.
- H(+) + malonyl-CoA(5-) + ADP + phosphate <-> acetyl-CoA(4-) + ATP + bicarbonate in the intracellular. Acetyl-CoA:carbon-dioxide ligase (ADP-forming) (EC 6.4.1.2), encoded by L2BAMS1_00125 or L2BAMS1_00126 or L2BAMS1_00270 or L2BAMS1_00298.

Genes: L2BAMS1_00105, L2BAMS1_00558, L2BAMS1_00818, L2BAMS1_00242, L2BAMS1_00244, MetaCyc_GJU4_863_MONOMER, L2BAMS1_00243, L2BAMS1_00125, L2BAMS1_00126, L2BAMS1_00270, L2BAMS1_00298